AGORA2 Escherichia coli P0304777 10: Plant polysaccharide degradation
Organism: Escherichia coli P0304777 10
3 reactions and 1 gene.

1. a-galactosidase (melibiose), EC 3.2.1.22
   H2O + Melibiose -> D-Galactose + D-glucose  (cytosol)
   Genes: ECP030477710_RS24305

2. a-galactosidase (stachyose), EC 3.2.1.22
   H2O + Stachyose <-> D-Galactose + Raffinose  (cytosol)
   Genes: ECP030477710_RS24305

3. Raffinose galactohydrolase, EC 3.2.1.22
   H2O + Raffinose -> D-Galactose + Sucrose  (cytosol)
   Genes: ECP030477710_RS24305